A KEGG organism pathway
Organism: Kurthia zopfii (Prokaryotes > Bacteria > Bacilli > Kurthia) (part 1 of 2)
Projected from a reference pathway through KEGG orthologs, so not all of it need apply to this organism.

Reaction sequence 1:
Step 1: Pyruvate <=> (S)-2-Acetolactate. (S)-2-Acetolactate + CO2 <=> 2 Pyruvate (R00226, EC 2.2.1.6). Catalysed by acetolactate synthase I/II/III large subunit: ilvB (NCTC404_02117); acetolactate synthase I/III small subunit: ilvH (NCTC404_02118).
Step 2: (S)-2-Acetolactate <=> 3-Hydroxy-3-methyl-2-oxobutanoic acid (R05071, EC 1.1.1.86). Catalysed by ketol-acid reductoisomerase: ilvC (NCTC404_02119).
Step 3: 3-Hydroxy-3-methyl-2-oxobutanoic acid <=> (R)-2,3-Dihydroxy-3-methylbutanoate. (R)-2,3-Dihydroxy-3-methylbutanoate + NADP+ <=> 3-Hydroxy-3-methyl-2-oxobutanoic acid + NADPH + H+ (R04440, EC 1.1.1.86). Catalysed by ketol-acid reductoisomerase: ilvC.
* Alternative to steps 2-3: (S)-2-Acetolactate => (R)-2,3-Dihydroxy-3-methylbutanoate. (R)-2,3-Dihydroxy-3-methylbutanoate + NADP+ <=> (S)-2-Acetolactate + NADPH + H+ (R04439, EC 1.1.1.86). Catalysed by ketol-acid reductoisomerase: ilvC.
Step 4: (R)-2,3-Dihydroxy-3-methylbutanoate <=> 3-Methyl-2-oxobutanoic acid. (R)-2,3-Dihydroxy-3-methylbutanoate <=> 3-Methyl-2-oxobutanoic acid + H2O (R04441, EC 4.2.1.9). Catalysed by dihydroxy-acid dehydratase: ilvD (NCTC404_02115).
Step 5: 3-Methyl-2-oxobutanoic acid <=> L-Valine. L-Valine + 2-Oxoglutarate <=> 3-Methyl-2-oxobutanoic acid + L-Glutamate (R01214, EC 2.6.1.42). Catalysed by branched-chain amino acid aminotransferase: ilvE_2 (NCTC404_02114).
Step 6: New starting compound: 2-Oxobutanoate <=> (S)-2-Aceto-2-hydroxybutanoate. Pyruvate + 2-Oxobutanoate <=> (S)-2-Aceto-2-hydroxybutanoate + CO2 (R08648, EC 2.2.1.6). Catalysed by acetolactate synthase I/II/III large subunit: ilvB; acetolactate synthase I/III small subunit: ilvH.
Step 7: (S)-2-Aceto-2-hydroxybutanoate <=> (R)-3-Hydroxy-3-methyl-2-oxopentanoate (R05069, EC 1.1.1.86). Catalysed by ketol-acid reductoisomerase: ilvC.
Step 8: (R)-3-Hydroxy-3-methyl-2-oxopentanoate <=> (R)-2,3-Dihydroxy-3-methylpentanoate. (R)-2,3-Dihydroxy-3-methylpentanoate + NADP+ <=> (R)-3-Hydroxy-3-methyl-2-oxopentanoate + NADPH + H+ (R05068, EC 1.1.1.86). Catalysed by ketol-acid reductoisomerase: ilvC.
Step 9: (R)-2,3-Dihydroxy-3-methylpentanoate <=> (S)-3-Methyl-2-oxopentanoic acid. (R)-2,3-Dihydroxy-3-methylpentanoate <=> (S)-3-Methyl-2-oxopentanoic acid + H2O (R05070, EC 4.2.1.9). Catalysed by dihydroxy-acid dehydratase: ilvD.
Step 10: (S)-3-Methyl-2-oxopentanoic acid <=> L-Isoleucine. L-Isoleucine + 2-Oxoglutarate <=> (S)-3-Methyl-2-oxopentanoic acid + L-Glutamate (R02199, EC 2.6.1.42). Catalysed by branched-chain amino acid aminotransferase: ilvE_2.

Reaction sequence 2:
Step 1: 5-Phospho-alpha-D-ribose 1-diphosphate <=> 1-(5-Phospho-D-ribosyl)-ATP. 1-(5-Phospho-D-ribosyl)-ATP + Diphosphate <=> ATP + 5-Phospho-alpha-D-ribose 1-diphosphate (R01071, EC 2.4.2.17). Catalysed by ATP phosphoribosyltransferase: hisG (NCTC404_01475); ATP phosphoribosyltransferase regulatory subunit: hisZ (NCTC404_01474).
Step 2: 1-(5-Phospho-D-ribosyl)-ATP <=> Phosphoribosyl-AMP. 1-(5-Phospho-D-ribosyl)-ATP + H2O <=> Phosphoribosyl-AMP + Diphosphate (R04035, EC 3.6.1.31). Catalysed by phosphoribosyl-AMP cyclohydrolase / phosphoribosyl-ATP pyrophosphohydrolase: hisE (NCTC404_01481).
Step 3: Phosphoribosyl-AMP <=> 5-(5-Phospho-D-ribosylaminoformimino)-1-(5-phosphoribosyl)-imidazole-4-carboxamide. Phosphoribosyl-AMP + H2O <=> 5-(5-Phospho-D-ribosylaminoformimino)-1-(5-phosphoribosyl)-imidazole-4-carboxamide (R04037, EC 3.5.4.19). Catalysed by phosphoribosyl-AMP cyclohydrolase / phosphoribosyl-ATP pyrophosphohydrolase: hisE.
Step 4: 5-(5-Phospho-D-ribosylaminoformimino)-1-(5-phosphoribosyl)-imidazole-4-carboxamide <=> N-(5'-Phospho-D-1'-ribulosylformimino)-5-amino-1-(5''-phospho-D-ribosyl)-4-imidazolecarboxamide (R04640, EC 5.3.1.16). Catalysed by phosphoribosylformimino-5-aminoimidazole carboxamide ribotide isomerase: hisA (NCTC404_01479).
Step 5: N-(5'-Phospho-D-1'-ribulosylformimino)-5-amino-1-(5''-phospho-D-ribosyl)-4-imidazolecarboxamide <=> D-erythro-1-(Imidazol-4-yl)glycerol 3-phosphate. N-(5'-Phospho-D-1'-ribulosylformimino)-5-amino-1-(5''-phospho-D-ribosyl)-4-imidazolecarboxamide + L-Glutamine <=> D-erythro-1-(Imidazol-4-yl)glycerol 3-phosphate + 1-(5'-Phosphoribosyl)-5-amino-4-imidazolecarboxamide + L-Glutamate (R04558, EC 4.3.2.10). Catalysed by imidazole glycerol-phosphate synthase subunit HisF: hisF (NCTC404_01480); imidazole glycerol-phosphate synthase subunit HisH: hisH1 (NCTC404_01478).
Step 6: D-erythro-1-(Imidazol-4-yl)glycerol 3-phosphate <=> 3-(Imidazol-4-yl)-2-oxopropyl phosphate. D-erythro-1-(Imidazol-4-yl)glycerol 3-phosphate <=> 3-(Imidazol-4-yl)-2-oxopropyl phosphate + H2O (R03457, EC 4.2.1.19). Catalysed by imidazoleglycerol-phosphate dehydratase: hisB (NCTC404_01477).
Step 7: 3-(Imidazol-4-yl)-2-oxopropyl phosphate <=> L-Histidinol phosphate. L-Histidinol phosphate + 2-Oxoglutarate <=> 3-(Imidazol-4-yl)-2-oxopropyl phosphate + L-Glutamate (R03243, EC 2.6.1.9). Catalysed by histidinol-phosphate aminotransferase: hisC (NCTC404_01710).
Step 8: L-Histidinol phosphate <=> L-Histidinol. L-Histidinol phosphate + H2O <=> L-Histidinol + Orthophosphate (R03013, EC 3.1.3.15). Catalysed by histidinol-phosphatase (PHP family): hisK (NCTC404_02872).
Step 9: L-Histidinol <=> L-Histidinal. L-Histidinol + NAD+ <=> L-Histidinal + NADH + H+ (R03012, EC 1.1.1.23). Catalysed by histidinol dehydrogenase: hisD (NCTC404_01476).
Step 10: L-Histidinal <=> L-Histidine. L-Histidinal + H2O + NAD+ <=> L-Histidine + NADH + H+ (R01163, EC 1.1.1.23). Catalysed by histidinol dehydrogenase: hisD.

Reaction sequence 3:
Step 1: GTP <=> 2,5-Diamino-6-(5-phospho-D-ribosylamino)pyrimidin-4(3H)-one. GTP + 4 H2O <=> Formate + 2,5-Diamino-6-(5-phospho-D-ribosylamino)pyrimidin-4(3H)-one + 2 Orthophosphate (R00425, EC 3.5.4.25). Catalysed by GTP cyclohydrolase II: ribBA_1 (NCTC404_00628); 3,4-dihydroxy 2-butanone 4-phosphate synthase / GTP cyclohydrolase II: ribBA_2 (NCTC404_02297).
Step 2: 2,5-Diamino-6-(5-phospho-D-ribosylamino)pyrimidin-4(3H)-one <=> 5-Amino-6-(5'-phosphoribosylamino)uracil. 2,5-Diamino-6-(5-phospho-D-ribosylamino)pyrimidin-4(3H)-one + H2O <=> 5-Amino-6-(5'-phosphoribosylamino)uracil + Ammonia (R03459, EC 3.5.4.26). Catalysed by diaminohydroxyphosphoribosylaminopyrimidine deaminase / 5-amino-6-(5-phosphoribosylamino)uracil reductase: ribD (NCTC404_00627).
Step 3: 5-Amino-6-(5'-phosphoribosylamino)uracil <=> 5-Amino-6-(5'-phospho-D-ribitylamino)uracil. 5-Amino-6-(5'-phospho-D-ribitylamino)uracil + NADP+ <=> 5-Amino-6-(5'-phosphoribosylamino)uracil + NADPH + H+ (R03458, EC 1.1.1.193). Catalysed by diaminohydroxyphosphoribosylaminopyrimidine deaminase / 5-amino-6-(5-phosphoribosylamino)uracil reductase: ribD.
Step 4: 5-Amino-6-(5'-phospho-D-ribitylamino)uracil <=> 5-Amino-6-(1-D-ribitylamino)uracil. 5-Amino-6-(5'-phospho-D-ribitylamino)uracil + H2O <=> 5-Amino-6-(1-D-ribitylamino)uracil + Orthophosphate (R07280, EC 3.1.3.104). Catalysed by 5-amino-6-(5-phospho-D-ribitylamino)uracil phosphatase: yidA (NCTC404_00299), ywpJ_2 (NCTC404_02337).
Step 5: New starting compound: D-Ribulose 5-phosphate <=> L-3,4-Dihydroxybutan-2-one 4-phosphate. D-Ribulose 5-phosphate <=> L-3,4-Dihydroxybutan-2-one 4-phosphate + Formate (R07281, EC 4.1.99.12). Catalysed by 3,4-dihydroxy 2-butanone 4-phosphate synthase: ribBA_2.
Step 6: 5-Amino-6-(1-D-ribitylamino)uracil + L-3,4-Dihydroxybutan-2-one 4-phosphate <=> 6,7-Dimethyl-8-(D-ribityl)lumazine. 5-Amino-6-(1-D-ribitylamino)uracil + L-3,4-Dihydroxybutan-2-one 4-phosphate <=> 6,7-Dimethyl-8-(D-ribityl)lumazine + 2 H2O + Orthophosphate (R04457, EC 2.5.1.78). Catalysed by 6,7-dimethyl-8-ribityllumazine synthase: ribH (NCTC404_02296).
Step 7: 6,7-Dimethyl-8-(D-ribityl)lumazine <=> Riboflavin. 2 6,7-Dimethyl-8-(D-ribityl)lumazine <=> Riboflavin + 5-Amino-6-(1-D-ribitylamino)uracil (R00066, EC 2.5.1.9). Catalysed by riboflavin synthase: ribE (NCTC404_02298).
Step 8: Riboflavin <=> FMN. ATP + Riboflavin <=> ADP + FMN (R00549, EC 2.7.1.26). Catalysed by riboflavin kinase / FMN adenylyltransferase: ribF (NCTC404_00010).
Step 9: FMN <=> FAD. ATP + FMN <=> Diphosphate + FAD (R00161, EC 2.7.7.2). Catalysed by riboflavin kinase / FMN adenylyltransferase: ribF.

Reaction sequence 4:
Step 1: L-Glutamyl-tRNA(Glu) <=> (S)-4-Amino-5-oxopentanoate. L-Glutamyl-tRNA(Glu) + NADPH + H+ <=> (S)-4-Amino-5-oxopentanoate + tRNA(Glu) + NADP+ (R04109, EC 1.2.1.70). Catalysed by glutamyl-tRNA reductase: hemA (NCTC404_02668).
Step 2: (S)-4-Amino-5-oxopentanoate <=> 5-Aminolevulinate. 5-Aminolevulinate <=> (S)-4-Amino-5-oxopentanoate (R02272, EC 5.4.3.8). Catalysed by glutamate-1-semialdehyde 2,1-aminomutase: hemL (NCTC404_02663).
Step 3: 5-Aminolevulinate <=> Porphobilinogen. 2 5-Aminolevulinate <=> Porphobilinogen + 2 H2O (R00036, EC 4.2.1.24). Catalysed by porphobilinogen synthase: hemB (NCTC404_02664).
Step 4: Porphobilinogen <=> Hydroxymethylbilane. 4 Porphobilinogen + H2O <=> Hydroxymethylbilane + 4 Ammonia (R00084, EC 2.5.1.61). Catalysed by hydroxymethylbilane synthase: hemC (NCTC404_02666).
Step 5: Hydroxymethylbilane <=> Uroporphyrinogen III. Hydroxymethylbilane <=> Uroporphyrinogen III + H2O (R03165, EC 4.2.1.75). Catalysed by uroporphyrinogen-III synthase: NCTC404_02665.
Step 6: Uroporphyrinogen III <=> Precorrin 2. 2 S-Adenosyl-L-methionine + Uroporphyrinogen III <=> 2 S-Adenosyl-L-homocysteine + Precorrin 2 (R03194, EC 2.1.1.107). Catalysed by uroporphyrin-III C-methyltransferase: cysG_1 (NCTC404_02361).
Step 7: Precorrin 2 <=> Sirohydrochlorin. Precorrin 2 + NAD+ <=> Sirohydrochlorin + NADH + H+ (R03947, EC 1.3.1.76). Catalysed by precorrin-2 dehydrogenase: cysG_2 (NCTC404_02669).
Step 8: Sirohydrochlorin <=> Siroheme. Siroheme + 2 H+ <=> Fe2+ + Sirohydrochlorin (R02864, EC 4.99.1.4). Catalysed by sirohydrochlorin ferrochelatase: cbiX (NCTC404_02360).

Reaction sequence 5:
Step 1: Phosphoenolpyruvate + D-Erythrose 4-phosphate <=> 2-Dehydro-3-deoxy-D-arabino-heptonate 7-phosphate. Phosphoenolpyruvate + D-Erythrose 4-phosphate + H2O <=> 2-Dehydro-3-deoxy-D-arabino-heptonate 7-phosphate + Orthophosphate (R01826, EC 2.5.1.54). Catalysed by 3-deoxy-7-phosphoheptulonate synthase / chorismate mutase: aroA (NCTC404_02892).
Step 2: 2-Dehydro-3-deoxy-D-arabino-heptonate 7-phosphate <=> 3-Dehydroquinate. 2-Dehydro-3-deoxy-D-arabino-heptonate 7-phosphate <=> 3-Dehydroquinate + Orthophosphate (R03083, EC 4.2.3.4). Catalysed by 3-dehydroquinate synthase: aroB (NCTC404_01708).
Step 3: 3-Dehydroquinate <=> 3-Dehydroshikimate. 3-Dehydroquinate <=> 3-Dehydroshikimate + H2O (R03084, EC 4.2.1.10). Catalysed by 3-dehydroquinate dehydratase II: yqhS (NCTC404_02416).
Step 4: 3-Dehydroshikimate <=> Shikimate. Shikimate + NADP+ <=> 3-Dehydroshikimate + NADPH + H+ (R02413, EC 1.1.1.25). Catalysed by shikimate dehydrogenase: aroE (NCTC404_02557).
Step 5: Shikimate <=> Shikimate 3-phosphate. ATP + Shikimate <=> ADP + Shikimate 3-phosphate (R02412, EC 2.7.1.71). Catalysed by shikimate kinase: aroK (NCTC404_02437).
Step 6: Shikimate 3-phosphate <=> 5-O-(1-Carboxyvinyl)-3-phosphoshikimate. Phosphoenolpyruvate + Shikimate 3-phosphate <=> Orthophosphate + 5-O-(1-Carboxyvinyl)-3-phosphoshikimate (R03460, EC 2.5.1.19). Catalysed by 3-phosphoshikimate 1-carboxyvinyltransferase: aroA1 (NCTC404_01712).
Step 7: 5-O-(1-Carboxyvinyl)-3-phosphoshikimate <=> Chorismate. 5-O-(1-Carboxyvinyl)-3-phosphoshikimate <=> Chorismate + Orthophosphate (R01714, EC 4.2.3.5). Catalysed by chorismate synthase: aroF (NCTC404_01707).

Reaction sequence 6:
Step 1: Acetyl-CoA + Oxaloacetate <=> Citrate. Citrate + CoA <=> Acetyl-CoA + H2O + Oxaloacetate (R00351, EC 2.3.3.1, 2.3.3.5). Catalysed by citrate synthase: citZ (NCTC404_02840).
Step 2: Citrate <=> cis-Aconitate. Citrate <=> cis-Aconitate + H2O (R01325, EC 4.2.1.3). Catalysed by aconitate hydratase: citB (NCTC404_02148).
Step 3: cis-Aconitate <=> Isocitrate. Isocitrate <=> cis-Aconitate + H2O (R01900, EC 4.2.1.3). Catalysed by aconitate hydratase: citB.
Step 4: Isocitrate <=> Glyoxylate. Isocitrate <=> Succinate + Glyoxylate (R00479, EC 4.1.3.1). Catalysed by isocitrate/methylisocitrate lyase: aceA (NCTC404_00203).
Step 5: Acetyl-CoA + Glyoxylate <=> (S)-Malate. (S)-Malate + CoA <=> Acetyl-CoA + H2O + Glyoxylate (R00472, EC 2.3.3.9). Catalysed by malate synthase: aceB (NCTC404_00202).
Step 6: (S)-Malate <=> Oxaloacetate. (S)-Malate + NAD+ <=> Oxaloacetate + NADH + H+ (R00342, EC 1.1.1.37). Catalysed by malate dehydrogenase: mdh_1 (NCTC404_02037), mdh_2 (NCTC404_02838).

Reaction sequence 7:
Step 1: 3-Methyl-2-oxobutanoic acid + Acetyl-CoA <=> alpha-Isopropylmalate. alpha-Isopropylmalate + CoA <=> Acetyl-CoA + 3-Methyl-2-oxobutanoic acid + H2O (R01213, EC 2.3.3.13). Catalysed by 2-isopropylmalate synthase: leuA (NCTC404_01946).
Step 2: alpha-Isopropylmalate <=> (2R,3S)-3-Isopropylmalate. alpha-Isopropylmalate <=> 2-Isopropylmaleate + H2O (R03968, EC 4.2.1.33). Catalysed by 3-isopropylmalate/(R)-2-methylmalate dehydratase large subunit: leuC (NCTC404_02121); 3-isopropylmalate/(R)-2-methylmalate dehydratase small subunit: leuD1 (NCTC404_02122). Then: (2R,3S)-3-Isopropylmalate <=> 2-Isopropylmaleate + H2O (R04001, EC 4.2.1.33). Catalysed by 3-isopropylmalate/(R)-2-methylmalate dehydratase large subunit: leuC; 3-isopropylmalate/(R)-2-methylmalate dehydratase small subunit: leuD1.
Step 3: (2R,3S)-3-Isopropylmalate => 4-Methyl-2-oxopentanoate. (2R,3S)-3-Isopropylmalate + NAD+ <=> (2S)-2-Isopropyl-3-oxosuccinate + NADH + H+ (R04426, EC 1.1.1.85). Catalysed by 3-isopropylmalate dehydrogenase: leuB (NCTC404_02120). Then: 4-Methyl-2-oxopentanoate + CO2 <=> (2S)-2-Isopropyl-3-oxosuccinate (R01652). Non-enzymatic.

Reaction sequence 8:
Step 1: L-Serine <=> O-Acetyl-L-serine. L-Serine + Acetyl-CoA <=> O-Acetyl-L-serine + CoA (R00586, EC 2.3.1.30). Catalysed by serine O-acetyltransferase: cysE (NCTC404_01752).
Step 2: O-Acetyl-L-serine + Hydrogen sulfide <=> L-Cysteine. O-Acetyl-L-serine + Hydrogen sulfide <=> L-Cysteine + Acetate (R00897, EC 2.5.1.47). Catalysed by cysteine synthase: cysK (NCTC404_00692).

Reaction sequence 9 (genes listed for only part of it):
Step 1: L-Glutamate <=> L-Glutamyl-tRNA(Glu). Reaction R05578. No gene is listed for this step.
Step 2: L-Glutamyl-tRNA(Glu) <=> (S)-4-Amino-5-oxopentanoate. Reaction R04109 (hemA), as in step 1 of reaction sequence 4.
Step 3: (S)-4-Amino-5-oxopentanoate <=> 5-Aminolevulinate. Reaction R02272 (hemL), as in step 2 of reaction sequence 4.
Step 4: 5-Aminolevulinate <=> Porphobilinogen. Reaction R00036 (hemB), as in step 3 of reaction sequence 4.
Step 5: Porphobilinogen <=> Hydroxymethylbilane. Reaction R00084 (hemC), as in step 4 of reaction sequence 4.
Step 6: Hydroxymethylbilane <=> Uroporphyrinogen III. Reaction R03165 (NCTC404_02665), as in step 5 of reaction sequence 4.
Step 7: Uroporphyrinogen III <=> Coproporphyrinogen III. Uroporphyrinogen III <=> Coproporphyrinogen III + 4 CO2 (R03197, EC 4.1.1.37). Catalysed by uroporphyrinogen decarboxylase: hemE (NCTC404_01447).
Step 8: Coproporphyrinogen III <=> Protoporphyrinogen IX. Coproporphyrinogen III + 2 S-Adenosyl-L-methionine <=> Protoporphyrinogen IX + 2 CO2 + 2 L-Methionine + 2 5'-Deoxyadenosine (R06895, EC 1.3.98.3). Catalysed by oxygen-independent coproporphyrinogen III oxidase: hemZ (NCTC404_01410), hemN (NCTC404_02538).
Step 9: Protoporphyrinogen IX <=> Protoporphyrin. Protoporphyrinogen IX + 3 Oxygen <=> Protoporphyrin + 3 Hydrogen peroxide (R03222, EC 1.3.3.4). Catalysed by protoporphyrinogen/coproporphyrinogen III oxidase: hemY_1 (NCTC404_01213), hemY_2 (NCTC404_01449).
Step 10: Protoporphyrin <=> Heme. Protoporphyrin + Fe2+ <=> Heme + 2 H+ (R00310, EC 4.98.1.1). Catalysed by protoporphyrin/coproporphyrin ferrochelatase: hemH1 (NCTC404_01448).

Reaction sequence 10 (genes listed for only part of it):
Step 1: Chorismate <=> Isochorismate (R01717, EC 5.4.4.2). Catalysed by menaquinone-specific isochorismate synthase: entC (NCTC404_02971).
Step 2: Isochorismate <=> 2-Succinyl-5-enolpyruvyl-6-hydroxy-3-cyclohexene-1-carboxylate. Isochorismate + 2-Oxoglutarate <=> 2-Succinyl-5-enolpyruvyl-6-hydroxy-3-cyclohexene-1-carboxylate + CO2 (R08165, EC 2.2.1.9). Catalysed by 2-succinyl-5-enolpyruvyl-6-hydroxy-3-cyclohexene-1-carboxylate synthase: menD (NCTC404_02970).
Step 3: 2-Succinyl-5-enolpyruvyl-6-hydroxy-3-cyclohexene-1-carboxylate <=> (1R,6R)-6-Hydroxy-2-succinylcyclohexa-2,4-diene-1-carboxylate. 2-Succinyl-5-enolpyruvyl-6-hydroxy-3-cyclohexene-1-carboxylate <=> (1R,6R)-6-Hydroxy-2-succinylcyclohexa-2,4-diene-1-carboxylate + Pyruvate (R08166, EC 4.2.99.20). Catalysed by 2-succinyl-6-hydroxy-2,4-cyclohexadiene-1-carboxylate synthase: menH (NCTC404_02969).
Step 4: (1R,6R)-6-Hydroxy-2-succinylcyclohexa-2,4-diene-1-carboxylate <=> 2-Succinylbenzoate. 2-Succinylbenzoate + H2O <=> (1R,6R)-6-Hydroxy-2-succinylcyclohexa-2,4-diene-1-carboxylate (R04031, EC 4.2.1.113). Catalysed by o-succinylbenzoate synthase: menC (NCTC404_01125).
Step 5: 2-Succinylbenzoate <=> 2-Succinylbenzoyl-CoA. ATP + 2-Succinylbenzoate + CoA <=> AMP + Diphosphate + 2-Succinylbenzoyl-CoA (R04030, EC 6.2.1.26). Catalysed by o-succinylbenzoate---CoA ligase: menE (NCTC404_02964).
Step 6: 2-Succinylbenzoyl-CoA <=> 1,4-Dihydroxy-2-naphthoyl-CoA. 2-Succinylbenzoyl-CoA <=> 1,4-Dihydroxy-2-naphthoyl-CoA + H2O (R07263, EC 4.1.3.36). Catalysed by naphthoate synthase: menB (NCTC404_02968).
Step 7: 1,4-Dihydroxy-2-naphthoyl-CoA <=> 1,4-Dihydroxy-2-naphthoate. Reaction R07262. No gene is listed for this step.
Step 8: 1,4-Dihydroxy-2-naphthoate + all-trans-Polyprenyl diphosphate <=> Demethylmenaquinol. all-trans-Polyprenyl diphosphate + 1,4-Dihydroxy-2-naphthoate <=> Demethylmenaquinol + Diphosphate + CO2 (R10757, EC 2.5.1.74). Catalysed by 1,4-dihydroxy-2-naphthoate polyprenyltransferase: menA (NCTC404_01064).
Step 9: Demethylmenaquinol <=> Menaquinol. Demethylmenaquinol + S-Adenosyl-L-methionine <=> Menaquinol + S-Adenosyl-L-homocysteine (R09736, EC 2.1.1.163). Catalysed by demethylmenaquinone methyltransferase / 2-methoxy-6-polyprenyl-1,4-benzoquinol methylase: ubiE (NCTC404_01703).

Reaction sequence 11 (genes listed for only part of it):
Step 1: D-Glyceraldehyde 3-phosphate + Pyruvate <=> 1-Deoxy-D-xylulose 5-phosphate. Pyruvate + D-Glyceraldehyde 3-phosphate <=> 1-Deoxy-D-xylulose 5-phosphate + CO2 (R05636, EC 2.2.1.7). Catalysed by 1-deoxy-D-xylulose-5-phosphate synthase: dxs (NCTC404_02405).
Step 2: 1-Deoxy-D-xylulose 5-phosphate <=> 2-C-Methyl-D-erythritol 4-phosphate. 2-C-Methyl-D-erythritol 4-phosphate + NADP+ <=> 1-Deoxy-D-xylulose 5-phosphate + NADPH + H+ (R05688, EC 1.1.1.267). Catalysed by 1-deoxy-D-xylulose-5-phosphate reductoisomerase: dxr (NCTC404_00022).
Step 3: 2-C-Methyl-D-erythritol 4-phosphate <=> 4-(Cytidine 5'-diphospho)-2-C-methyl-D-erythritol. 2-C-Methyl-D-erythritol 4-phosphate + CTP <=> 4-(Cytidine 5'-diphospho)-2-C-methyl-D-erythritol + Diphosphate (R05633, EC 2.7.7.60). Catalysed by 2-C-methyl-D-erythritol 4-phosphate cytidylyltransferase: ispD (NCTC404_00875).
Step 4: 4-(Cytidine 5'-diphospho)-2-C-methyl-D-erythritol <=> 2-Phospho-4-(cytidine 5'-diphospho)-2-C-methyl-D-erythritol. 4-(Cytidine 5'-diphospho)-2-C-methyl-D-erythritol + ATP <=> 2-Phospho-4-(cytidine 5'-diphospho)-2-C-methyl-D-erythritol + ADP (R05634, EC 2.7.1.148). Catalysed by 4-diphosphocytidyl-2-C-methyl-D-erythritol kinase: ispE (NCTC404_00719).
Step 5: 2-Phospho-4-(cytidine 5'-diphospho)-2-C-methyl-D-erythritol <=> 2-C-Methyl-D-erythritol 2,4-cyclodiphosphate. 2-Phospho-4-(cytidine 5'-diphospho)-2-C-methyl-D-erythritol <=> 2-C-Methyl-D-erythritol 2,4-cyclodiphosphate + CMP (R05637, EC 4.6.1.12). Catalysed by 2-C-methyl-D-erythritol 2,4-cyclodiphosphate synthase: ispF (NCTC404_00876).
Step 6: 2-C-Methyl-D-erythritol 2,4-cyclodiphosphate <=> 1-Hydroxy-2-methyl-2-butenyl 4-diphosphate. 2-C-Methyl-D-erythritol 2,4-cyclodiphosphate + 2 Reduced ferredoxin <=> 1-Hydroxy-2-methyl-2-butenyl 4-diphosphate + H2O + 2 Oxidized ferredoxin (R08689, EC 1.17.7.1). Catalysed by (E)-4-hydroxy-3-methylbut-2-enyl-diphosphate synthase: ispG (NCTC404_02468). Alternatively: 1-Hydroxy-2-methyl-2-butenyl 4-diphosphate + H2O + Oxidized flavodoxin <=> 2-C-Methyl-D-erythritol 2,4-cyclodiphosphate + Reduced flavodoxin (R10859, EC 1.17.7.3). Catalysed by (E)-4-hydroxy-3-methylbut-2-enyl-diphosphate synthase: ispG.
Step 7: 1-Hydroxy-2-methyl-2-butenyl 4-diphosphate <=> Isopentenyl diphosphate. 1-Hydroxy-2-methyl-2-butenyl 4-diphosphate + 2 Reduced ferredoxin + 2 H+ <=> Isopentenyl diphosphate + 2 Oxidized ferredoxin + H2O (R05884, EC 1.17.7.4). Catalysed by 4-hydroxy-3-methylbut-2-en-1-yl diphosphate reductase: ispH (NCTC404_02479).
Step 8: Isopentenyl diphosphate <=> Dimethylallyl diphosphate. Reaction R01123. No gene is listed for this step.

Reaction sequence 12 (genes listed for only part of it):
Step 1: L-Aspartate <=> 4-Phospho-L-aspartate. ATP + L-Aspartate <=> ADP + 4-Phospho-L-aspartate (R00480, EC 2.7.2.4). Catalysed by aspartate kinase: thrA (NCTC404_01811), lysC (NCTC404_02739).
Step 2: 4-Phospho-L-aspartate <=> L-Aspartate 4-semialdehyde. L-Aspartate 4-semialdehyde + Orthophosphate + NADP+ <=> 4-Phospho-L-aspartate + NADPH + H+ (R02291, EC 1.2.1.11). Catalysed by aspartate-semialdehyde dehydrogenase: asd (NCTC404_00006).
Step 3: L-Aspartate 4-semialdehyde <=> (2S,4S)-4-Hydroxy-2,3,4,5-tetrahydrodipicolinate. L-Aspartate 4-semialdehyde + Pyruvate <=> (2S,4S)-4-Hydroxy-2,3,4,5-tetrahydrodipicolinate + H2O (R10147, EC 4.3.3.7). Catalysed by 4-hydroxy-tetrahydrodipicolinate synthase: dapA (NCTC404_00005).
Step 4: (2S,4S)-4-Hydroxy-2,3,4,5-tetrahydrodipicolinate <=> 2,3,4,5-Tetrahydrodipicolinate. 2,3,4,5-Tetrahydrodipicolinate + NAD+ + H2O <=> (2S,4S)-4-Hydroxy-2,3,4,5-tetrahydrodipicolinate + NADH + H+ (R04198, EC 1.17.1.8). Catalysed by 4-hydroxy-tetrahydrodipicolinate reductase: dapB (NCTC404_01734). Alternatively: 2,3,4,5-Tetrahydrodipicolinate + NADP+ + H2O <=> (2S,4S)-4-Hydroxy-2,3,4,5-tetrahydrodipicolinate + NADPH + H+ (R04199, EC 1.17.1.8). Catalysed by 4-hydroxy-tetrahydrodipicolinate reductase: dapB.
Step 5: 2,3,4,5-Tetrahydrodipicolinate <=> LL-2,6-Diaminoheptanedioate. LL-2,6-Diaminoheptanedioate + 2-Oxoglutarate <=> 2,3,4,5-Tetrahydrodipicolinate + L-Glutamate + H2O (R07613, EC 2.6.1.83). Catalysed by LL-diaminopimelate aminotransferase: dapL_2 (NCTC404_02034).
Step 6: LL-2,6-Diaminoheptanedioate <=> meso-2,6-Diaminoheptanedioate. Reaction R02735. No gene is listed for this step.
Step 7: meso-2,6-Diaminoheptanedioate <=> L-Lysine. meso-2,6-Diaminoheptanedioate <=> L-Lysine + CO2 (R00451, EC 4.1.1.20). Catalysed by diaminopimelate decarboxylase: lysA (NCTC404_01657).

Reaction sequence 13 (genes listed for only part of it):
Step 1: Ammonia <=> L-Glutamine. ATP + L-Glutamate + Ammonia <=> ADP + Orthophosphate + L-Glutamine (R00253, EC 6.3.1.2). Catalysed by glutamine synthetase: glnA (NCTC404_03065).
Step 2: L-Glutamine <=> Carbamoyl phosphate. 2 ATP + L-Glutamine + HCO3- + H2O <=> 2 ADP + Orthophosphate + L-Glutamate + Carbamoyl phosphate (R00575, EC 6.3.5.5). Catalysed by carbamoyl-phosphate synthase large subunit: carB (NCTC404_00123); carbamoyl-phosphate synthase small subunit: carA (NCTC404_00124).
Step 3: Carbamoyl phosphate <=> L-Citrulline. Carbamoyl phosphate + L-Ornithine <=> Orthophosphate + L-Citrulline (R01398, EC 2.1.3.3). Catalysed by ornithine carbamoyltransferase: argF (NCTC404_02064).
Step 4: L-Citrulline <=> N-(L-Arginino)succinate. ATP + L-Citrulline + L-Aspartate <=> AMP + Diphosphate + N-(L-Arginino)succinate (R01954, EC 6.3.4.5). Catalysed by argininosuccinate synthase: argG (NCTC404_02078).
Step 5: N-(L-Arginino)succinate <=> L-Arginine. N-(L-Arginino)succinate <=> Fumarate + L-Arginine (R01086, EC 4.3.2.1). Catalysed by argininosuccinate lyase: argH (NCTC404_02079).
Step 6: L-Arginine <=> CO2 + Ammonia. Reaction R13308. No gene is listed for this step.

Reaction sequence 14 (genes listed for only part of it):
Step 1: L-Aspartate <=> 4-Phospho-L-aspartate. Reaction R00480 (thrA, lysC), as in step 1 of reaction sequence 12.
Step 2: 4-Phospho-L-aspartate <=> L-Aspartate 4-semialdehyde. Reaction R02291 (asd), as in step 2 of reaction sequence 12.
Step 3: L-Aspartate 4-semialdehyde <=> L-Homoserine. Reaction R01773 or R01775. No gene is listed for this step.
Step 4: L-Homoserine <=> O-Phospho-L-homoserine. ATP + L-Homoserine <=> ADP + O-Phospho-L-homoserine (R01771, EC 2.7.1.39). Catalysed by homoserine kinase: thrB (NCTC404_01118).
Step 5: O-Phospho-L-homoserine <=> L-Threonine. O-Phospho-L-homoserine + H2O <=> L-Threonine + Orthophosphate (R01466, EC 4.2.3.1). Catalysed by threonine synthase: thrC (NCTC404_01119).

Reaction sequence 15:
Step 1: Chorismate <=> Prephenate (R01715, EC 5.4.99.5). Catalysed by chorismate mutase: aroH (NCTC404_01709); chorismate mutase: NCTC404_02639; 3-deoxy-7-phosphoheptulonate synthase / chorismate mutase: aroA.
Step 2: Prephenate <=> Phenylpyruvate. Prephenate <=> Phenylpyruvate + H2O + CO2 (R01373, EC 4.2.1.51). Catalysed by prephenate dehydratase: pheA (NCTC404_02638).
Step 3: Phenylpyruvate <=> L-Phenylalanine. L-Phenylalanine + 2-Oxoglutarate <=> Phenylpyruvate + L-Glutamate (R00694, EC 2.6.1.9). Catalysed by histidinol-phosphate aminotransferase: hisC.

Reaction sequence 16:
Step 1: Dimethylallyl diphosphate + Isopentenyl diphosphate <=> Geranyl diphosphate. Dimethylallyl diphosphate + Isopentenyl diphosphate <=> Diphosphate + Geranyl diphosphate (R01658, EC 2.5.1.1). Catalysed by geranylgeranyl diphosphate synthase, type II: NCTC404_02406.
Step 2: Geranyl diphosphate + Isopentenyl diphosphate <=> trans,trans-Farnesyl diphosphate. Geranyl diphosphate + Isopentenyl diphosphate <=> Diphosphate + trans,trans-Farnesyl diphosphate (R02003, EC 2.5.1.10). Catalysed by geranylgeranyl diphosphate synthase, type II: NCTC404_02406.
Step 3: trans,trans-Farnesyl diphosphate + Isopentenyl diphosphate <=> Geranylgeranyl diphosphate. trans,trans-Farnesyl diphosphate + Isopentenyl diphosphate <=> Diphosphate + Geranylgeranyl diphosphate (R02061, EC 2.5.1.29). Catalysed by geranylgeranyl diphosphate synthase, type II: NCTC404_02406.

Further reactions:
* trans,trans-Farnesyl diphosphate <=> Presqualene diphosphate. 2 trans,trans-Farnesyl diphosphate <=> Diphosphate + Presqualene diphosphate (R00702, EC 2.5.1.21). Catalysed by farnesyl-diphosphate farnesyltransferase: NCTC404_01803.
* Presqualene diphosphate <=> Squalene. Presqualene diphosphate + NADPH + H+ <=> Diphosphate + Squalene + NADP+ (R02872, EC 2.5.1.21). Catalysed by farnesyl-diphosphate farnesyltransferase: NCTC404_01803.
* 3-Oxo-OPC8-CoA <=> OPC6-CoA. OPC6-CoA + Acetyl-CoA <=> CoA + 3-Oxo-OPC8-CoA (R07891, EC 2.3.1.16). Catalysed by acetyl-CoA acyltransferase: fadA (NCTC404_01594).
* 3-Oxo-OPC6-CoA <=> OPC4-CoA. OPC4-CoA + Acetyl-CoA <=> CoA + 3-Oxo-OPC6-CoA (R07895, EC 2.3.1.16). Catalysed by acetyl-CoA acyltransferase: fadA.
* 3-Oxo-OPC4-CoA <=> (+)-7-Isojasmonic acid CoA. (+)-7-Isojasmonic acid CoA + Acetyl-CoA <=> CoA + 3-Oxo-OPC4-CoA (R07899, EC 2.3.1.16). Catalysed by acetyl-CoA acyltransferase: fadA.
* Acetyl-CoA <=> Acetoacetyl-CoA. 2 Acetyl-CoA <=> CoA + Acetoacetyl-CoA (R00238, EC 2.3.1.16, 2.3.1.9). Catalysed by acetyl-CoA C-acetyltransferase: thlA_1 (NCTC404_00488); acetyl-CoA acyltransferase: fadA.
* 2-Phosphoglycolate <=> Glycolate. 2-Phosphoglycolate + H2O <=> Glycolate + Orthophosphate (R01334, EC 3.1.3.18). Catalysed by phosphoglycolate phosphatase: gph (NCTC404_01836).
* Hydrogen peroxide <=> Oxygen. 2 Hydrogen peroxide <=> Oxygen + 2 H2O (R00009, EC 1.11.1.6). Catalysed by catalase: katA (NCTC404_00624).
* Glyoxylate + L-Glutamate <=> 2-Oxoglutarate + Glycine. Glycine + 2-Oxoglutarate <=> Glyoxylate + L-Glutamate (R00372, EC 2.6.1.-). Catalysed by 2-aminoadipate transaminase: gabR_2 (NCTC404_01828), lysN (NCTC404_02307).
* Glycine <=> L-Serine. 5,10-Methylenetetrahydrofolate + Glycine + H2O <=> Tetrahydrofolate + L-Serine (R00945, EC 2.1.2.1). Catalysed by glycine hydroxymethyltransferase: glyA (NCTC404_00452).
* Hydroxypyruvate <=> D-Glycerate. D-Glycerate + NAD+ <=> Hydroxypyruvate + NADH + H+ (R01388, EC 1.1.1.26). Catalysed by glyoxylate reductase: ghrB (NCTC404_00594).
* Glycine <=> Ammonia. Glycine + Tetrahydrofolate + NAD+ <=> 5,10-Methylenetetrahydrofolate + Ammonia + CO2 + NADH + H+ (R01221, EC 1.4.1.27). Catalysed by glycine cleavage system P protein (glycine dehydrogenase) subunit 1: gcvPA (NCTC404_02433); glycine cleavage system P protein (glycine dehydrogenase) subunit 2: gcvPB (NCTC404_02432); dihydrolipoyl dehydrogenase: pdhD (NCTC404_00191), lpd (NCTC404_02396), merA (NCTC404_02824); glycine cleavage system T protein (aminomethyltransferase): gcvT (NCTC404_02434); glycine cleavage system H protein: gcvH (NCTC404_01598).
* 2-Methoxy-6-all-trans-polyprenyl-1,4-benzoquinol <=> 5-Methoxy-2-methyl-3-(all-trans-polyprenyl)benzene-1,4-diol. S-Adenosyl-L-methionine + 2-Methoxy-6-all-trans-polyprenyl-1,4-benzoquinol <=> S-Adenosyl-L-homocysteine + 5-Methoxy-2-methyl-3-(all-trans-polyprenyl)benzene-1,4-diol (R09737, EC 2.1.1.201). Catalysed by demethylmenaquinone methyltransferase / 2-methoxy-6-polyprenyl-1,4-benzoquinol methylase: ubiE.
* Anthraniloyl-CoA <=> 2-Methylquinolin-4-ol. Anthraniloyl-CoA + 2 Malonyl-CoA <=> 2-Methylquinolin-4-ol + 3 CO2 + 3 CoA (R12049, EC 2.3.1.-). Catalysed by acyl carrier protein: acpA (NCTC404_00090).
* L-Methionine <=> S-Adenosyl-L-methionine. Orthophosphate + Diphosphate + S-Adenosyl-L-methionine <=> ATP + L-Methionine + H2O (R00177, EC 2.5.1.6). Catalysed by S-adenosylmethionine synthetase: metK (NCTC404_02945).
* Chorismate <=> Anthranilate. Chorismate + Ammonia <=> Anthranilate + Pyruvate + H2O (R00985, EC 4.1.3.27). Catalysed by anthranilate synthase component I: trpE (NCTC404_02186); anthranilate synthase component II: pabA (NCTC404_02185).
* Chorismate <=> Anthranilate. Chorismate + L-Glutamine <=> Anthranilate + Pyruvate + L-Glutamate (R00986, EC 4.1.3.27). Catalysed by anthranilate synthase component I: trpE; anthranilate synthase component II: pabA.
* 2-Dehydropantoate <=> (R)-Pantoate. (R)-Pantoate + NADP+ <=> 2-Dehydropantoate + NADPH + H+ (R02472, EC 1.1.1.169). Catalysed by 2-dehydropantoate 2-reductase: NCTC404_01957.
* Fe-coproporphyrin III <=> Heme. Fe-coproporphyrin III + 2 Hydrogen peroxide <=> Heme + 2 CO2 + 4 H2O (R11522, EC 1.3.98.5). Catalysed by hydrogen peroxide-dependent heme synthase: NCTC404_00525.
* L-Arogenate <=> L-Phenylalanine. L-Arogenate <=> L-Phenylalanine + H2O + CO2 (R00691, EC 4.2.1.51). Catalysed by prephenate dehydratase: pheA.
* trans,trans-Farnesyl diphosphate <=> di-trans,poly-cis-Undecaprenyl diphosphate. trans,trans-Farnesyl diphosphate + 8 Isopentenyl diphosphate <=> di-trans,poly-cis-Undecaprenyl diphosphate + 8 Diphosphate (R06447, EC 2.5.1.31). Catalysed by undecaprenyl diphosphate synthase: uppS (NCTC404_00024).

This pathway is Biosynthesis of secondary metabolites - Kurthia zopfii.
KEGG pathway kzo01110
Class: Pathway map
